Pyrimidine metabolism in Methanosarcina acetivorans C2A
Subsystem of Model Exported from COBRA Toolbox (SergioPachonDotor/Methanosarcina-acetivorans-model), a genome-scale metabolic model of Methanosarcina acetivorans C2A. It holds 3 reactions and 4 genes.
The model file names no subsystems; reactions are grouped by the subsystem or pathway that their identifiers have in BiGG, VMH, KEGG or MetaCyc, so a group may be only a fragment of its pathway.

reaction | equation | compartment | EC | gene rule | PMID
5-Methylcytosine aminohydrolase | 5-Methylcytosine + H2O + H+ -> Ammonium + Thymine | cytoplasm | - | MA_RS13305 [MA2559] | -
dCMP deaminase | dCMP + H2O + H+ <-> dUMP + Ammonium | cytoplasm | 3.5.4.12 | MA_RS00715 [MA0136] or MA_RS00720 [MA0137] | -
nucleoside-triphosphatase (UTP) | H2O + UTP -> H+ + Phosphate + UDP | cytoplasm | 3.1.3.2, 3.6.1.15, 3.6.1.39 | MA_RS19310 [MA3706] | -